# Citrate cycle (TCA cycle) - Acetobacter pasteurianus IFO 3283-01
KEGG pathway apt00020
Organism: Acetobacter pasteurianus IFO 3283-01 (Prokaryotes > Bacteria > Alphaproteobacteria > Acetobacter)
Genes are placed on KEGG's reference pathway by orthology. The organism may not use every step.
Class: Metabolism > Carbohydrate metabolism

[Citrate cycle (TCA cycle, Krebs cycle) (module M00009, complete in this genome)]
Step 1: Acetyl-CoA + Oxaloacetate <=> Citrate. Citrate + CoA <=> Acetyl-CoA + H2O + Oxaloacetate (R00351, EC 2.3.3.1, 2.3.3.5). Catalysed by citrate synthase: APA01_10670; 2-methylcitrate synthase: APA01_03600.
Step 2: Citrate <=> Isocitrate. Citrate <=> cis-Aconitate + H2O (R01325, EC 4.2.1.3). Catalysed by aconitate hydratase A / 2-methylisocitrate dehydratase: APA01_25120. Then: Isocitrate <=> cis-Aconitate + H2O (R01900, EC 4.2.1.3). Catalysed by aconitate hydratase A / 2-methylisocitrate dehydratase: APA01_25120. Alternatively: Citrate <=> Isocitrate (R01324, EC 4.2.1.3). Catalysed by aconitate hydratase A / 2-methylisocitrate dehydratase: APA01_25120.
Step 3: Isocitrate => 2-Oxoglutarate. Isocitrate + NADP+ <=> Oxalosuccinate + NADPH + H+ (R01899, EC 1.1.1.42). Catalysed by isocitrate dehydrogenase: APA01_06250. Then: Oxalosuccinate <=> 2-Oxoglutarate + CO2 (R00268, EC 1.1.1.42). Catalysed by isocitrate dehydrogenase: APA01_06250. Alternatively: Isocitrate + NADP+ <=> 2-Oxoglutarate + CO2 + NADPH + H+ (R00267, EC 1.1.1.42). Catalysed by isocitrate dehydrogenase: APA01_06250. Alternatively: Isocitrate + NAD+ <=> 2-Oxoglutarate + CO2 + NADH + H+ (R00709, EC 1.1.1.41). Catalysed by isocitrate dehydrogenase (NAD+): APA01_10420.
Step 4: 2-Oxoglutarate + Enzyme N6-(lipoyl)lysine => [Dihydrolipoyllysine-residue succinyltransferase] S-succinyldihydrolipoyllysine. 2-Oxoglutarate + Thiamin diphosphate <=> 3-Carboxy-1-hydroxypropyl-ThPP + CO2 (R00621, EC 1.2.4.2). Catalysed by 2-oxoglutarate dehydrogenase E1 component: APA01_07660. Then: 3-Carboxy-1-hydroxypropyl-ThPP + Enzyme N6-(lipoyl)lysine <=> [Dihydrolipoyllysine-residue succinyltransferase] S-succinyldihydrolipoyllysine + Thiamin diphosphate (R03316, EC 1.2.4.2). Catalysed by 2-oxoglutarate dehydrogenase E1 component: APA01_07660. Alternatively: 2-Oxoglutarate + Enzyme N6-(lipoyl)lysine <=> [Dihydrolipoyllysine-residue succinyltransferase] S-succinyldihydrolipoyllysine + CO2 (R01700, EC 1.2.4.2). Catalysed by 2-oxoglutarate dehydrogenase E1 component: APA01_07660.
Step 5: [Dihydrolipoyllysine-residue succinyltransferase] S-succinyldihydrolipoyllysine <=> Succinyl-CoA + Enzyme N6-(dihydrolipoyl)lysine. Succinyl-CoA + Enzyme N6-(dihydrolipoyl)lysine <=> CoA + [Dihydrolipoyllysine-residue succinyltransferase] S-succinyldihydrolipoyllysine (R02570, EC 2.3.1.61). Catalysed by 2-oxoglutarate dehydrogenase E2 component (dihydrolipoamide succinyltransferase): APA01_07670.
Step 6: Enzyme N6-(dihydrolipoyl)lysine <=> Enzyme N6-(lipoyl)lysine. Enzyme N6-(dihydrolipoyl)lysine + NAD+ <=> Enzyme N6-(lipoyl)lysine + NADH + H+ (R07618, EC 1.8.1.4). Catalysed by dihydrolipoyl dehydrogenase: APA01_07680, APA01_12150.
Step 7: Succinyl-CoA <=> Succinate. Succinyl-CoA + Acetate <=> Acetyl-CoA + Succinate (R10343, EC 2.8.3.18). Catalysed by succinyl-CoA:acetate CoA-transferase: APA01_10710.
Step 8: Succinate <=> Fumarate. Quinone + Succinate <=> Hydroquinone + Fumarate (R02164, EC 1.3.5.1). Catalysed by succinate dehydrogenase flavoprotein subunit: APA01_00330; succinate dehydrogenase iron-sulfur subunit: APA01_00340; succinate dehydrogenase cytochrome b subunit: APA01_00310; succinate dehydrogenase membrane anchor subunit: APA01_00320.
Step 9: Fumarate <=> (S)-Malate. (S)-Malate <=> Fumarate + H2O (R01082, EC 4.2.1.2). Catalysed by fumarate hydratase, class I: APA01_24940; fumarate hydratase, class II: APA01_14580.
Step 10: (S)-Malate => Oxaloacetate. (S)-Malate + Quinone <=> Oxaloacetate + Hydroquinone (R00361, EC 1.1.5.4). Catalysed by malate dehydrogenase (quinone): APA01_11550.

[Pyruvate oxidation, pyruvate => acetyl-CoA (module M00307, complete in this genome)]
Step 1: Pyruvate + Thiamin diphosphate => 2-(alpha-Hydroxyethyl)thiamine diphosphate. Pyruvate + Thiamin diphosphate <=> 2-(alpha-Hydroxyethyl)thiamine diphosphate + CO2 (R00014, EC 1.2.4.1). Catalysed by pyruvate dehydrogenase E1 component subunit alpha: APA01_12180; pyruvate dehydrogenase E1 component subunit beta: APA01_12170.
Step 2: 2-(alpha-Hydroxyethyl)thiamine diphosphate + Enzyme N6-(lipoyl)lysine <=> [Dihydrolipoyllysine-residue acetyltransferase] S-acetyldihydrolipoyllysine + Thiamin diphosphate (R03270, EC 1.2.4.1). Catalysed by pyruvate dehydrogenase E1 component subunit alpha: APA01_12180; pyruvate dehydrogenase E1 component subunit beta: APA01_12170.
Step 3: [Dihydrolipoyllysine-residue acetyltransferase] S-acetyldihydrolipoyllysine <=> Acetyl-CoA + Enzyme N6-(dihydrolipoyl)lysine. Acetyl-CoA + Enzyme N6-(dihydrolipoyl)lysine <=> CoA + [Dihydrolipoyllysine-residue acetyltransferase] S-acetyldihydrolipoyllysine (R02569, EC 2.3.1.12). Catalysed by pyruvate dehydrogenase E2 component (dihydrolipoyllysine-residue acetyltransferase): APA01_05960, APA01_12160.
* Alternative to steps 1-3: Pyruvate => Acetyl-CoA. Pyruvate + CoA + NAD+ <=> Acetyl-CoA + CO2 + NADH + H+ (R00209, EC 1.2.1.104). Catalysed by pyruvate dehydrogenase E1 component subunit alpha: APA01_12180; pyruvate dehydrogenase E1 component subunit beta: APA01_12170; dihydrolipoyl dehydrogenase: APA01_07680, APA01_12150; pyruvate dehydrogenase E2 component (dihydrolipoyllysine-residue acetyltransferase): APA01_05960, APA01_12160. Alternatively: 2 Reduced ferredoxin + Acetyl-CoA + CO2 + 2 H+ <=> 2 Oxidized ferredoxin + Pyruvate + CoA (R01196, EC 1.2.7.1). Catalysed by pyruvate-ferredoxin/flavodoxin oxidoreductase: APA01_14730. Alternatively: Pyruvate + CoA + Oxidized flavodoxin <=> Acetyl-CoA + CO2 + Reduced flavodoxin (R10866, EC 1.2.8.1). Catalysed by pyruvate-ferredoxin/flavodoxin oxidoreductase: APA01_14730.
Step 4: Enzyme N6-(dihydrolipoyl)lysine <=> Enzyme N6-(lipoyl)lysine. Reaction R07618 (APA01_07680, APA01_12150), as in step 6 of module M00009.

[Modules complete in this genome]
* Citrate cycle, first carbon oxidation, oxaloacetate => 2-oxoglutarate (M00010)
* Citrate cycle, second carbon oxidation, 2-oxoglutarate => oxaloacetate (M00011)
* Citrate cycle (TCA cycle, Krebs cycle) (M00009)
* Pyruvate oxidation, pyruvate => acetyl-CoA (M00307)
* Methylcitrate cycle (M00982)
